65058.66 (emmamglass/PATHGENN): Pyrimidine metabolism
Organism: Corynebacterium ulcerans
64 reactions and 43 genes.
The model file names no subsystems; reactions are grouped by the subsystem or pathway that their identifiers have in BiGG, VMH, KEGG or MetaCyc, so a group may be only a fragment of its pathway.
Identifiers like cue:CULC0102_1155 are KEGG genes, often of other species, which seem to stand in for this genome's matching genes.

1. Cytidylate Kinase (rxn27766_c), EC 2.7.4.14, 2.7.4.25
   ATP + CMP + H+ ⇌ CDP + ADP  (cytosol)
   Genes: cue:CULC0102_1155

2. 2'-Deoxycytidine diphosphate:oxidized-thioredoxin 2'-oxidoreductase (rxn30430_c), EC 1.17.4.1
   CDP + trdrd ⇌ H2O + dCDP + trdox  (cytosol)
   Genes: cul:CULC22_01847 or pzi:CWO85_01355 or mkr:MKOR_38700 or cul:CULC22_01845 or pml:ATP_00187 or cul:CULC22_01901

3. dCDP nucleotidohydrolase (rxn01221_c), EC 3.6.1.12, 3.6.1.6
   dCDP + H2O → dCMP + Phosphate + 2 H+  (cytosol)
   Genes: mfol:DXT68_01060

4. Cytidylate Kinase (rxn28376_c), EC 2.7.4.14, 2.7.4.25
   ATP + H+ + dCMP ⇌ ADP + dCDP  (cytosol)
   Genes: cue:CULC0102_1155

5. dCTP:cytidine 5'-phosphotransferase (rxn01705_c), EC 2.7.1.48
   dCTP + Cytidine ⇌ CMP + H+ + dCDP  (cytosol)
   Genes: dva:DAD186_15460

6. dCTP:uridine 5'-phosphotransferase (rxn01674_c), EC 2.7.1.48
   Uridine + dCTP ⇌ H+ + UMP + dCDP  (cytosol)
   Genes: dva:DAD186_15460

7. Ump Kinase (rxn32095_c), EC 2.7.4.14, 2.7.4.22, 2.7.4.4
   UMP + ATP + H+ ⇌ UDP + ADP  (cytosol)
   Genes: cul:CULC22_01418 or cue:CULC0102_1155

8. Rxnqt-4150 (rxn31059_c), EC 3.1.3.5
   H2O + UMP → Uridine + Phosphate  (cytosol)
   Genes: ibu:IB211_02952c or bln:Blon_2163

9. ITP:uridine 5'-phosphotransferase (rxn00715_c), EC 2.7.1.48
   ITP + Uridine ⇌ H+ + IDP + UMP  (cytosol)
   Genes: dva:DAD186_15460

10. ITP:cytidine 5'-phosphotransferase (rxn00707_c), EC 2.7.1.48
   ITP + Cytidine ⇌ CMP + H+ + IDP  (cytosol)
   Genes: dva:DAD186_15460

11. dUTP:uridine 5'-phosphotransferase (rxn01679_c), EC 2.7.1.48
   Uridine + dUTP ⇌ dUDP + H+ + UMP  (cytosol)
   Genes: dva:DAD186_15460

12. dGTP:uridine 5'-phosphotransferase (rxn01370_c), EC 2.7.1.48
   dGTP + Uridine ⇌ H+ + UMP + dGDP  (cytosol)
   Genes: dva:DAD186_15460

13. GTP:uridine 5'-phosphotransferase (rxn38833_c), EC 2.7.1.48
   GTP + Uridine ⇌ GDP + H+ + UMP  (cytosol)
   Genes: dva:DAD186_15460

14. UTP:uridine 5'-phosphotransferase (rxn00712_c), EC 2.7.1.48
   UTP + Uridine ⇌ UDP + H+ + UMP  (cytosol)
   Genes: dva:DAD186_15460

15. dTTP:uridine 5'-phosphotransferase (rxn01516_c), EC 2.7.1.48
   Uridine + TTP ⇌ H+ + UMP + dTDP  (cytosol)
   Genes: dva:DAD186_15460

16. ATP:uridine 5'-phosphotransferase (rxn38831_c), EC 2.7.1.48
   ATP + Uridine ⇌ ADP + H+ + UMP  (cytosol)
   Genes: dva:DAD186_15460

17. dATP:uridine 5'-phosphotransferase (rxn01129_c), EC 2.7.1.48
   dATP + Uridine ⇌ H+ + UMP + dADP  (cytosol)
   Genes: dva:DAD186_15460

18. dATP:cytidine 5'-phosphotransferase (rxn01128_c), EC 2.7.1.48
   dATP + Cytidine ⇌ CMP + H+ + dADP  (cytosol)
   Genes: dva:DAD186_15460

19. dTTP:cytidine 5'-phosphotransferase (rxn01515_c), EC 2.7.1.48
   TTP + Cytidine ⇌ dTDP + CMP + H+  (cytosol)
   Genes: dva:DAD186_15460

20. Thymidylate Kinase (rxn33672_c), EC 2.7.4.12, 2.7.4.13, 2.7.4.9
   ATP + H+ + dTMP ⇌ ADP + dTDP  (cytosol)
   Genes: cue:CULC0102_0675

21. Dtdp Phosphotransferase (rxn32898_c), EC 2.7.4.6
   ATP + dTDP ⇌ ADP + TTP  (cytosol)
   Genes: cuc:CULC809_01670

22. dGTP:cytidine 5'-phosphotransferase (rxn01510_c), EC 2.7.1.48
   dGTP + Cytidine ⇌ CMP + H+ + dGDP  (cytosol)
   Genes: dva:DAD186_15460

23. dUTP:cytidine 5'-phosphotransferase (rxn01706_c), EC 2.7.1.48
   dUTP + Cytidine ⇌ CMP + H+ + dUDP  (cytosol)
   Genes: dva:DAD186_15460

24. 2'-Deoxyuridine 5'-diphosphate:oxidized-thioredoxin (rxn30431_c), EC 1.17.4.1
   UDP + trdrd ⇌ H2O + dUDP + trdox  (cytosol)
   Genes: cul:CULC22_01847 or pzi:CWO85_01355 or mkr:MKOR_38700 or cul:CULC22_01845 or pml:ATP_00187 or cul:CULC22_01901

25. ATP:dUMP phosphotransferase (rxn30447_c), EC 2.7.4.4, 2.7.4.9
   ATP + H+ + dUMP ⇌ ADP + dUDP  (cytosol)
   Genes: cue:CULC0102_0675

26. Dudp Phosphotransferase (rxn33340_c), EC 2.7.4.6
   ATP + dUDP ⇌ ADP + dUTP  (cytosol)
   Genes: cuc:CULC809_01670

27. Dutp Pyrophosphatase (rxn32257_c), EC 3.6.1.19, 3.6.1.23
   dUTP + H2O → PPi + dUMP + 2 H+  (cytosol)
   Genes: cul:CULC22_01313 or cun:Cul210932_1833 or cun:Cul210932_0793 or cst:CLOST_0588

28. 5'-Nucleotidase (Dump) (rxn29956_c), EC 3.1.3.5
   H2O + dUMP → Deoxyuridine + Phosphate  (cytosol)
   Genes: ibu:IB211_02952c or bln:Blon_2163

29. Deoxycytidine aminohydrolase (rxn01800_c), EC 3.5.4.14, 3.5.4.5
   H2O + H+ + Deoxycytidine ⇌ NH3 + Deoxyuridine  (cytosol)
   Genes: dau:Daud_2046 or cul:CULC22_02225

30. deoxyuridine:orthophosphate 2-deoxy-D-ribosyltransferase (rxn01799_c), EC 2.4.2.1, 2.4.2.23, 2.4.2.3
   Phosphate + Deoxyuridine ⇌ Uracil + deoxyribose-1-phosphate  (cytosol)
   Genes: cun:Cul210932_2202 or cul:CULC22_00209

31. UMP diphosphorylase (rxn29942_c), EC 2.4.2.9
   Uracil + PRPP → PPi + H+ + UMP  (cytosol)
   Genes: cul:CULC22_00523 or cun:Cul210932_1300

32. Thymidine:Phosphate Deoxy-Alpha-D-Ribosyltransferase (rxn01146_c), EC 2.4.2.2, 2.4.2.4
   Phosphate + Thymidine ⇌ deoxyribose-1-phosphate + Thymine  (cytosol)
   Genes: cun:Cul210932_2202

33. 5,10-Methylenetetrahydrofolate,Nadph:Dump C-Methyltransferase (rxn04464_c), EC 2.1.1.148
   5-10-Methylenetetrahydrofolate + dUMP + FADH2 ⇌ FAD + Tetrahydrofolate + dTMP  (cytosol)
   Genes: cul:CULC22_01375

34. 5'-nucleotidase (dTMP) (rxn29955_c), EC 3.1.3.35, 3.1.3.5
   dTMP + H2O → Thymidine + Phosphate  (cytosol)
   Genes: ibu:IB211_02952c or bln:Blon_2163

35. 5,10-Methylenetetrahydrofolate:dUMP C-methyltransferase (rxn32556_c), EC 2.1.1.45
   5-10-Methylenetetrahydrofolate + dUMP → dTMP + Dihydrofolate  (cytosol)
   Genes: cul:CULC22_00688

36. Dctp Deaminase (rxn32567_c), EC 3.5.4.13
   H2O + H+ + dCTP ⇌ NH3 + dUTP  (cytosol)
   Genes: cul:CULC22_02161

37. Thioredoxin Reductase (Nadph) (rxn32758_c), EC 1.6.4.5, 1.8.1.9
   trdox + NADPH + H+ ⇌ trdrd + NADP  (cytosol)
   Genes: goc:CXX93_12790 or cuc:CULC809_02188 or tmar:MARIT_0467 or tsm:ASU32_13775

38. Cytidine Deaminase (rxn33463_c), EC 3.5.4.5
   H2O + H+ + Cytidine ⇌ NH3 + Uridine  (cytosol)
   Genes: dau:Daud_2046 or cul:CULC22_02225

39. Dcdp Phosphotransferase (rxn32308_c), EC 2.7.4.6
   ATP + dCDP ⇌ ADP + dCTP  (cytosol)
   Genes: cuc:CULC809_01670

40. dCTP nucleotidohydrolase (rxn01222_c), EC 3.6.1.12, 3.6.1.65, 3.6.1.9
   dCTP + H2O → PPi + 2 H+ + dCMP  (cytosol)
   Genes: mfol:DXT68_01060

41. 5'-Nucleotidase (Dcmp) (rxn29952_c), EC 3.1.3.-, 3.1.3.5
   H2O + dCMP → Deoxycytidine + Phosphate  (cytosol)
   Genes: ibu:IB211_02952c or bln:Blon_2163

42. ATP:CDP phosphotransferase (rxn32981_c), EC 2.7.4.6
   ATP + CDP ⇌ ADP + CTP  (cytosol)
   Genes: cuc:CULC809_01670

43. CTP aminohydrolase (rxn00407_c), EC 3.5.4.13
   H2O + CTP + H+ ⇌ NH3 + UTP  (cytosol)
   Genes: cul:CULC22_02161

44. UTP:cytidine 5'-phosphotransferase (rxn00368_c), EC 2.7.1.48
   UTP + Cytidine ⇌ UDP + CMP + H+  (cytosol)
   Genes: dva:DAD186_15460

45. CTP synthase (rxn33242_c), EC 6.3.4.2
   H2O + ATP + L-Glutamine + UTP → ADP + Phosphate + L-Glutamate + CTP + 2 H+  (cytosol)
   Genes: hhm:BN341_18130

46. Utp:Ammonia Ligase (Adp-Forming) (rxn32058_c), EC 6.3.4.2
   ATP + NH3 + UTP → ADP + Phosphate + CTP + 2 H+  (cytosol)
   Genes: hhm:BN341_18130

47. ATP:UDP phosphotransferase (rxn33550_c), EC 2.7.4.6
   ATP + UDP ⇌ ADP + UTP  (cytosol)
   Genes: cuc:CULC809_01670

48. 2',3'-Cyclic UMP 3'-nucleotidohydrolase (rxn19341_c), EC 3.1.4.16
   2',3'-Cyclic UMP + H2O ⇌ 3'-UMP + H+  (cytosol)
   Genes: ibu:IB211_02952c

49. 3'-nucleotidase (3'-UMP) (rxn17767_c), EC 3.1.3.6
   H2O + 3'-UMP → Phosphate + Uridine  (cytosol)
   Genes: ibu:IB211_02952c

50. Cytidine-5'-Monophosphate Phosphohydrolase (rxn32982_c), EC 3.1.3.5, 3.1.3.91
   H2O + CMP → Cytidine + Phosphate  (cytosol)
   Genes: ibu:IB211_02952c or bln:Blon_2163

51. ATP:cytidine 5'-phosphotransferase (rxn00365_c), EC 2.7.1.-, 2.7.1.213, 2.7.1.48
   ATP + Cytidine ⇌ ADP + CMP + H+  (cytosol)
   Genes: dva:DAD186_15460

52. GTP:cytidine 5'-phosphotransferase (rxn00369_c), EC 2.7.1.-, 2.7.1.48
   GTP + Cytidine ⇌ GDP + CMP + H+  (cytosol)
   Genes: dva:DAD186_15460

53. 2',3'-Cyclic CMP 3'-nucleotidohydrolase (rxn19340_c), EC 3.1.4.16
   2',3'-Cyclic CMP + H2O ⇌ 3'-CMP + H+  (cytosol)
   Genes: ibu:IB211_02952c

54. 3'-nucleotidase (3'-cMP) (rxn17766_c), EC 3.1.3.6
   H2O + 3'-CMP → Phosphate + Cytidine  (cytosol)
   Genes: ibu:IB211_02952c

55. CARBPSYN-RXN (rxn38060_c), EC 6.3.5.5
   H2O + 2 ATP + L-Glutamine + H2CO3 → 2 ADP + Phosphate + L-Glutamate + 2 H+ + Carbamoylphosphate  (cytosol)
   Genes: cul:CULC22_01245 or cul:CULC22_01244 or haxi:HAALTHF_04080n

56. ASPCARBTRANS-RXN (rxn35448_c), EC 2.1.3.2
   Carbamoylphosphate + L-Aspartate → Phosphate + H+ + N-Carbamoyl-L-aspartate  (cytosol)
   Genes: cul:CULC22_01247

57. Dihydroorotase (rxn35449_c), EC 3.5.2.3
   N-Carbamoyl-L-aspartate + H+ ⇌ S-Dihydroorotate + H2O  (cytosol)
   Genes: cun:Cul210932_1298

58. (S)-dihydroorotate:quinone oxidoreductase (rxn31423_c), EC 1.3.5.2
   Chinone + S-Dihydroorotate ⇌ Quinol + Orotate  (cytosol)
   Genes: cuc:CULC809_01113

59. OPRT (rxn38243_c), EC 2.4.2.10
   PPi + H+ + Orotidylic acid ⇌ Orotate + PRPP  (cytosol)
   Genes: cuc:CULC809_01944

60. ODCase (rxn38244_c), EC 4.1.1.23
   Orotidylic acid + H+ → CO2 + UMP  (cytosol)
   Genes: cul:CULC22_01243

61. Cytidine-5'-Monophosphate Phosphoribohydrolase (rxn15049_c), EC 3.2.2.10
   H2O + CMP ⇌ Cytosine + alpha-D-Ribose 5-phosphate  (cytosol)
   Genes: ksd:KS2013_1280

62. 3-Hydroxypropionate:Nadp+ Oxidoreductase (rxn16149_c), EC 1.1.1.-, 1.1.1.298
   Hydracrylic acid + NADP ⇌ NADPH + H+ + 3-Oxopropanoate  (cytosol)
   Genes: afd:Alfi_1752

63. Atp:2'-Deoxy-5-Hydroxymethylcytidine-5'-Diphosphate Phosphotransferase (rxn00107_c), EC 2.7.4.6
   2'-Deoxy-5-hydroxymethylcytidine-5'-diphosphate + ATP ⇌ 2'-Deoxy-5-hydroxymethylcytidine-5'-triphosphate + ADP  (cytosol)
   Genes: cuc:CULC809_01670

64. P1,P4-Bis(5'-Uridyl)-Tetraphosphate Uridylohydrolase (rxn00714_c), EC 3.6.1.17
   UppppU + H2O → UTP + H+ + UMP  (cytosol)
   Genes: tth:TT_C1859

Genes: cul:CULC22_01418, cue:CULC0102_1155, goc:CXX93_12790, cuc:CULC809_02188, tmar:MARIT_0467, tsm:ASU32_13775, cul:CULC22_01313, cun:Cul210932_1833, cun:Cul210932_0793, cst:CLOST_0588, mfol:DXT68_01060, ibu:IB211_02952c, bln:Blon_2163, cun:Cul210932_1298, cul:CULC22_01375, dva:DAD186_15460, cul:CULC22_01247, cul:CULC22_01245, cul:CULC22_01244, haxi:HAALTHF_04080n, dau:Daud_2046, cul:CULC22_02225, hhm:BN341_18130, cul:CULC22_01847, pzi:CWO85_01355, mkr:MKOR_38700, cul:CULC22_01845, pml:ATP_00187, cul:CULC22_01901, cul:CULC22_00523, cun:Cul210932_1300, cul:CULC22_00688, cul:CULC22_01243, cue:CULC0102_0675, cun:Cul210932_2202, cul:CULC22_00209, ksd:KS2013_1280, cul:CULC22_02161, afd:Alfi_1752, cuc:CULC809_01944, cuc:CULC809_01113, cuc:CULC809_01670, tth:TT_C1859